AGORA2 Staphylococcus aureus M1451: Citric acid cycle
Organism: Staphylococcus aureus M1451
21 reactions and 21 genes.

reaction | equation | compartment | EC | gene rule | PMID
aconitase (half-reaction A, Citrate hydro-lyase) | Citrate <=> cis-Aconitate + Water | cytosol | 4.2.1.3 | unknown gene and U97_RS10435 | -
aconitase (half-reaction B, Isocitrate hydro-lyase) | cis-Aconitate + Water <=> Isocitrate | cytosol | 4.2.1.3 | U97_RS10435 and unknown gene | -
isocitrate dehydrogenase NAD irreversible | Isocitrate + Nicotinamide adenine dinucleotide => 2-Oxoglutarate + Carbon dioxide + Nicotinamide adenine dinucleotide - reduced | cytosol | - | - | -
2-oxoglutarate synthase (rev) | Carbon dioxide + Reduced ferredoxin + Succinyl-CoA <=> 2-Oxoglutarate + Coenzyme A + Oxidized ferredoxin + proton | cytosol | 1.2.7.3 | U97_RS10130 or U97_RS10135 | -
2-oxoglutarate dehydrogenase | 2-Oxoglutarate + proton + Thiamine diphosphate => 3-Carboxy-1-hydroxypropyl-ThPP + Carbon dioxide | cytosol | 1.2.4.2 | 1158494.3.1335_12.peg or 1158494.3.1336_11.peg | -
3-Carboxy-1-hydroxypropyl-ThPP:lipoamide | 3-Carboxy-1-hydroxypropyl-ThPP + lipoamide <=> S-Succinyldihydrolipoamide + Thiamine diphosphate | cytosol | 1.2.4.2 | 1158494.3.1335_12.peg or 1158494.3.1336_11.peg | -
Isocitrate Dehydrogenase (NADP) | Isocitrate + Nicotinamide adenine dinucleotide phosphate => 2-Oxoglutarate + Carbon dioxide + Nicotinamide adenine dinucleotide phosphate - reduced | cytosol | 1.1.1.42 | 1158494.3.1615_7.peg | -
Oxaloacetate synthase, reversible | Citrate + Coenzyme A + proton <=> Acetyl-CoA + Water + Oxaloacetate | cytosol | 2.3.3.1, 2.3.3.3, 4.1.3.7 | 1158494.3.1616.peg | -
Malate Dehydrogenase | L-malate + Nicotinamide adenine dinucleotide <=> proton + Nicotinamide adenine dinucleotide - reduced + Oxaloacetate | cytosol | 1.1.1.299, 1.1.1.37 | 1158494.3.199_38.peg | -
phosphoenolpyruvate carboxykinase | ATP + Oxaloacetate => ADP + Carbon dioxide + Phosphoenolpyruvate | cytosol | 4.1.1.49 | 1158494.3.1706_20.peg | -
succinate dehyrdogenase | Flavin adenine dinucleotide reduced + Ubiquinone-8 <=> Flavin adenine dinucleotide oxidized + Ubiquinol-8 | cytosol | 1.3.99.1 | (U97_RS09420 and U97_RS09425) or U97_RS09415 | -
fumarate reductase | Fumarate + Ubiquinol-8 => Ubiquinone-8 + Succinate | cytosol | 1.3.99.1 | - | -
succinate dehydrogenase | Flavin adenine dinucleotide oxidized + Succinate <=> Flavin adenine dinucleotide reduced + Fumarate | cytosol | 1.3.5.2 | U97_RS09415 and U97_RS09420 and U97_RS09425 | -
Fumarase | Fumarate + Water <=> L-malate | cytosol | 4.2.1.2 | 1158494.3.1768_36.peg | -
(S)-Malate:FAD oxidoreductase, irreversible | Flavin adenine dinucleotide oxidized + L-malate => Flavin adenine dinucleotide reduced + Oxaloacetate | cytosol | - | U97_RS15670 or U97_RS16855 | -
Malate dehydrogenase (ubiquinone 8 as acceptor) | L-malate + Ubiquinone-8 => Oxaloacetate + Ubiquinol-8 | cytosol | 1.1.5.4 | 1158494.3.2302_40.peg | -
Malate dehydrogenase (menaquinone 8 as acceptor) | L-malate + Menaquinone 8 => Menaquinol 8 + Oxaloacetate | cytosol | 1.1.5.4 | 1158494.3.2302_40.peg | -
succinate dehydrogenase (irreversible) | Ubiquinone-8 + Succinate => Fumarate + Ubiquinol-8 | cytosol | 1.3.5.2 | 1158494.3.1064_32.peg or 1158494.3.1065_27.peg or 1158494.3.1066_28.peg | -
succinate dehydrogenase (irreversible) (menaquinone8) | Menaquinone 8 + Succinate => Fumarate + Menaquinol 8 | cytosol | - | 1158494.3.1064_32.peg or 1158494.3.1065_27.peg or 1158494.3.1066_28.peg | -
succinyl-CoA synthetase (ADP-forming) | ATP + Coenzyme A + Succinate <=> ADP + hydrogenphosphate + Succinyl-CoA | cytosol | 6.2.1.5 | 1158494.3.1167_21.peg or 1158494.3.1168_20.peg | -
succinyl-CoA:enzyme N6-(dihydrolipoyl)lysine S-succinyltransferase, irreversible | dihydrolipoamide + Succinyl-CoA => S-Succinyldihydrolipoamide + Coenzyme A | cytosol | - | 1158494.3.1335_12.peg or 1158494.3.1336_11.peg | -

Genes: 1158494.3.1335_12.peg, 1158494.3.1336_11.peg, U97_RS10435, 1158494.3.1768_36.peg, 1158494.3.1615_7.peg, U97_RS15670, U97_RS16855, 1158494.3.199_38.peg, 1158494.3.2302_40.peg, 1158494.3.1616.peg, U97_RS10130, U97_RS10135, 1158494.3.1706_20.peg, U97_RS09415, U97_RS09420, U97_RS09425, 1158494.3.1064_32.peg, 1158494.3.1065_27.peg, 1158494.3.1066_28.peg, 1158494.3.1167_21.peg, 1158494.3.1168_20.peg